Phosphatidylcholine/Phosphatidylethanolamine Biosynthesis PC(14:1(9Z)/16:0) | PE(14:1(9Z)/16:0) (SMP0100292, PW101320)

Organism: Drosophila melanogaster
Category: Metabolite Pathway / Metabolic

Description
Phosphatidylcholines (PC) are a class of phospholipids that incorporate a phosphocholine headgroup into a diacylglycerol backbone. They are the most abundant phospholipid in eukaryotic cell membranes and has both structural and signalling roles. In eukaryotes, there exist two phosphatidylcholine biosynthesis pathways: the Kennedy pathway and the methylation pathway. The Kennedy pathway begins with the direct phosphorylation of free choline into phosphocholine followed by conversion into CDP-choline and subsequently phosphatidylcholine. It is the major synthesis route in animals. In the visualization, all enzymes that are dark green in colour are membrane-localized. The first reaction of the Kennedy pathway involves the cytosol-localized enzyme choline/ethanolamine kinase catalyzing the conversion of choline into phosphocholine. Second, choline-phosphate cytidylyltransferase, localized to the endoplasmic reticulum membrane, catalyzes the conversion of phosphocholine to CDP-choline. Last, choline/ethanolaminephosphotransferase catalyzes phosphatidylcholine biosynthesis from CDP-choline. A parallel Kennedy pathway forms phosphatidylethanolamine from ethanolamine. Phosphatidylethanolamines (PE) are a class of phospholipids that incorporate a phosphoric acid headgroup into a diacylglycerol backbone. They are the second most abundant phospholipid in eukaryotic cell membranes, and contrary to phosphatidylcholine, they are concentrated with phosphatidylserine in the cell membrane's inner leaflet. Phosphatidylethanolamine is also synthesized from phosphatidylserine at the mitochondrial inner membrane by phosphatidylserine decarboxylase. Phosphatidylserine, itself, is synthesized using a base-exchange reaction with phosphatidylcholine. This reaction is catalyzed by phosphatidylserine synthase which is located in the endoplasmic reticulum membrane.

Reactions
1. Ethanolamine + Adenosine triphosphate => Adenosine diphosphate + Hydrogen Ion + O-Phosphoethanolamine; catalysed by Ethanolamine kinase (eas)
2. Cytidine triphosphate + O-Phosphoethanolamine => CDP-Ethanolamine + Pyrophosphate; catalysed by Phosphoethanolamine cytidylyltransferase, isoform D (Pect); EC 2.7.7.14
3. CDP-Ethanolamine + DG(14:1(9Z)/16:0/0:0) => Cytidine monophosphate + PE(14:1(9Z)/16:0); catalysed by Bb in a boxcar, isoform B (bbc)
4. Transport: PE(14:1(9Z)/16:0) [Endoplasmic Reticulum Membrane] => PE(14:1(9Z)/16:0) [Mitochondrial Inner Membrane]
5. Transport: PS(14:1(9Z)/16:0) [Endoplasmic Reticulum Membrane] => PS(14:1(9Z)/16:0) [Mitochondrial Inner Membrane]
6. PS(14:1(9Z)/16:0) => Carbon dioxide + PE(14:1(9Z)/16:0); catalysed by Phosphatidylserine decarboxylase proenzyme, mitochondrial (Pisd)
7. Choline + Adenosine triphosphate => Adenosine diphosphate + Phosphorylcholine; catalysed by CG2201, isoform E (CG2201)
8. Cytidine triphosphate + Phosphorylcholine => CDP-Choline + Pyrophosphate; catalysed by CTP:phosphocholine cytidylyltransferase 1, isoform A (Pcyt1); EC 2.7.7.15
9. CDP-Choline + DG(14:1(9Z)/16:0/0:0) => Cytidine monophosphate + Hydrogen Ion + PC(14:1(9Z)/16:0); catalysed by Bb in a boxcar, isoform B (bbc)
10. L-Serine + PC(14:1(9Z)/16:0) => PS(14:1(9Z)/16:0) + Choline; catalysed by CG4825, isoform A (Pss); EC 2.7.8.-

Proteins
CG4825, isoform A (Pss, Q9VPD3); Ethanolamine kinase (eas, P54352); CG2201, isoform E (CG2201, Q2PDP3); Phosphatidylserine decarboxylase proenzyme, mitochondrial (Pisd, Q9VCE0); CTP:phosphocholine cytidylyltransferase 1, isoform A (Pcyt1, Q7K4C7); Phosphoethanolamine cytidylyltransferase, isoform D (Pect, Q86PD6); Bb in a boxcar, isoform B (bbc, A1Z9E0)

Metabolites
Adenosine diphosphate; Adenosine triphosphate; CDP-Choline; CDP-Ethanolamine; Carbon dioxide; Choline; Cytidine monophosphate; Cytidine triphosphate; DG(14:1(9Z)/16:0/0:0); Ethanolamine; Hydrogen Ion; L-Serine; O-Phosphoethanolamine; PC(14:1(9Z)/16:0); PE(14:1(9Z)/16:0); PS(14:1(9Z)/16:0); Phosphorylcholine; Pyrophosphate

References
PMID 21676256, PMID 10731132, PMID 12537568, PMID 12537572, PMID 7923374